A KEGG organism pathway
Organism: Aggregatibacter actinomycetemcomitans ANH9381 (Prokaryotes > Bacteria > other Gammaproteobacteria > Aggregatibacter)
Genes are placed on KEGG's reference pathway by orthology. The organism may not use every step.
Only part of this genome's gene assignments is listed here.

## Reaction sequence 1 (genes listed for only part of it)
(1) Chorismate <=> Isochorismate (R01717, EC 5.4.4.2). Catalysed by menaquinone-specific isochorismate synthase: ANH9381_0203.
(2) Isochorismate => 2-Succinyl-5-enolpyruvyl-6-hydroxy-3-cyclohexene-1-carboxylate. Isochorismate + 2-Oxoglutarate <=> 2-Succinyl-5-enolpyruvyl-6-hydroxy-3-cyclohexene-1-carboxylate + CO2 (R08165, EC 2.2.1.9). Catalysed by 2-succinyl-5-enolpyruvyl-6-hydroxy-3-cyclohexene-1-carboxylate synthase: ANH9381_0204.
(3) 2-Succinyl-5-enolpyruvyl-6-hydroxy-3-cyclohexene-1-carboxylate => (1R,6R)-6-Hydroxy-2-succinylcyclohexa-2,4-diene-1-carboxylate. 2-Succinyl-5-enolpyruvyl-6-hydroxy-3-cyclohexene-1-carboxylate <=> (1R,6R)-6-Hydroxy-2-succinylcyclohexa-2,4-diene-1-carboxylate + Pyruvate (R08166, EC 4.2.99.20). Catalysed by 2-succinyl-6-hydroxy-2,4-cyclohexadiene-1-carboxylate synthase: ANH9381_0205.
(4) (1R,6R)-6-Hydroxy-2-succinylcyclohexa-2,4-diene-1-carboxylate => 2-Succinylbenzoate. 2-Succinylbenzoate + H2O <=> (1R,6R)-6-Hydroxy-2-succinylcyclohexa-2,4-diene-1-carboxylate (R04031, EC 4.2.1.113). Catalysed by o-succinylbenzoate synthase: ANH9381_0281.
(5) 2-Succinylbenzoate => 2-Succinylbenzoyl-CoA. ATP + 2-Succinylbenzoate + CoA <=> AMP + Diphosphate + 2-Succinylbenzoyl-CoA (R04030, EC 6.2.1.26). Catalysed by o-succinylbenzoate---CoA ligase: ANH9381_1986.
(6) 2-Succinylbenzoyl-CoA <=> 1,4-Dihydroxy-2-naphthoyl-CoA. 2-Succinylbenzoyl-CoA <=> 1,4-Dihydroxy-2-naphthoyl-CoA + H2O (R07263, EC 4.1.3.36). Catalysed by naphthoate synthase: ANH9381_0284.
(7) 1,4-Dihydroxy-2-naphthoyl-CoA => 1,4-Dihydroxy-2-naphthoate. 1,4-Dihydroxy-2-naphthoyl-CoA + H2O <=> 1,4-Dihydroxy-2-naphthoate + CoA (R07262, EC 3.1.2.28). Catalysed by 1,4-dihydroxy-2-naphthoyl-CoA hydrolase: ANH9381_1945.
(8) 1,4-Dihydroxy-2-naphthoate + all-trans-Polyprenyl diphosphate => Demethylmenaquinol. all-trans-Polyprenyl diphosphate + 1,4-Dihydroxy-2-naphthoate <=> Demethylmenaquinol + Diphosphate + CO2 (R10757, EC 2.5.1.74). Catalysed by 1,4-dihydroxy-2-naphthoate polyprenyltransferase: ANH9381_0240.
(9) Demethylmenaquinol => Menaquinol. Reaction R09736.

## Further reactions
- Chorismate <=> 4-Hydroxybenzoate. 4-Hydroxybenzoate + Pyruvate <=> Chorismate (R01302, EC 4.1.3.40). Catalysed by chorismate lyase: ANH9381_1809.
- Phylloquinone => Phylloquinol. Phylloquinone + NADH + H+ <=> Phylloquinol + NAD+ (R03816, EC 1.6.5.2). Catalysed by NAD(P)H dehydrogenase (quinone): ANH9381_2043; NAD(P)H dehydrogenase (quinone): ANH9381_0638.
- Menaquinone => Menaquinol. Menaquinone + H+ + NADH <=> Menaquinol + NAD+ (R02964, EC 1.6.5.2). Catalysed by NAD(P)H dehydrogenase (quinone): ANH9381_2043; NAD(P)H dehydrogenase (quinone): ANH9381_0638.

The pathway described above: Ubiquinone and other terpenoid-quinone biosynthesis - Aggregatibacter actinomycetemcomitans ANH9381
KEGG pathway aao00130
Class: Metabolism > Metabolism of cofactors and vitamins
